Pathway: Riboflavin metabolism - Methylobacterium sp. AMS5
KEGG pathway meta00740
Organism: Methylobacterium sp. AMS5 (Prokaryotes > Bacteria > Alphaproteobacteria > Methylobacterium)
Projected from a reference pathway through KEGG orthologs, so not all of it need apply to this organism.
Class: Metabolism > Metabolism of cofactors and vitamins

Riboflavin biosynthesis, plants and bacteria, GTP => riboflavin/FMN/FAD (module M00125, partly present)
1. GTP => 2,5-Diamino-6-(5-phospho-D-ribosylamino)pyrimidin-4(3H)-one. GTP + 4 H2O <=> Formate + 2,5-Diamino-6-(5-phospho-D-ribosylamino)pyrimidin-4(3H)-one + 2 Orthophosphate (R00425, EC 3.5.4.25). Catalysed by 3,4-dihydroxy 2-butanone 4-phosphate synthase / GTP cyclohydrolase II: Y590_14500.
2. 2,5-Diamino-6-(5-phospho-D-ribosylamino)pyrimidin-4(3H)-one => 5-Amino-6-(5'-phosphoribosylamino)uracil. 2,5-Diamino-6-(5-phospho-D-ribosylamino)pyrimidin-4(3H)-one + H2O <=> 5-Amino-6-(5'-phosphoribosylamino)uracil + Ammonia (R03459, EC 3.5.4.26). Catalysed by diaminohydroxyphosphoribosylaminopyrimidine deaminase / 5-amino-6-(5-phosphoribosylamino)uracil reductase: Y590_15465.
3. 5-Amino-6-(5'-phosphoribosylamino)uracil => 5-Amino-6-(5'-phospho-D-ribitylamino)uracil. 5-Amino-6-(5'-phospho-D-ribitylamino)uracil + NADP+ <=> 5-Amino-6-(5'-phosphoribosylamino)uracil + NADPH + H+ (R03458, EC 1.1.1.193). Catalysed by diaminohydroxyphosphoribosylaminopyrimidine deaminase / 5-amino-6-(5-phosphoribosylamino)uracil reductase: Y590_15465.
4. 5-Amino-6-(5'-phospho-D-ribitylamino)uracil => 5-Amino-6-(1-D-ribitylamino)uracil. Reaction R07280. No gene is listed for this step.
5. New starting compound: D-Ribulose 5-phosphate => L-3,4-Dihydroxybutan-2-one 4-phosphate. D-Ribulose 5-phosphate <=> L-3,4-Dihydroxybutan-2-one 4-phosphate + Formate (R07281, EC 4.1.99.12). Catalysed by 3,4-dihydroxy 2-butanone 4-phosphate synthase / GTP cyclohydrolase II: Y590_14500.
6. 5-Amino-6-(1-D-ribitylamino)uracil + L-3,4-Dihydroxybutan-2-one 4-phosphate => 6,7-Dimethyl-8-(D-ribityl)lumazine. 5-Amino-6-(1-D-ribitylamino)uracil + L-3,4-Dihydroxybutan-2-one 4-phosphate <=> 6,7-Dimethyl-8-(D-ribityl)lumazine + 2 H2O + Orthophosphate (R04457, EC 2.5.1.78). Catalysed by 6,7-dimethyl-8-ribityllumazine synthase: Y590_15435.
7. 6,7-Dimethyl-8-(D-ribityl)lumazine => Riboflavin. 2 6,7-Dimethyl-8-(D-ribityl)lumazine <=> Riboflavin + 5-Amino-6-(1-D-ribitylamino)uracil (R00066, EC 2.5.1.9). Catalysed by riboflavin synthase: Y590_15460.
8. Riboflavin => FMN. ATP + Riboflavin <=> ADP + FMN (R00549, EC 2.7.1.26). Catalysed by riboflavin kinase / FMN adenylyltransferase: Y590_01595.
9. FMN => FAD. ATP + FMN <=> Diphosphate + FAD (R00161, EC 2.7.7.2). Catalysed by riboflavin kinase / FMN adenylyltransferase: Y590_01595.

Further reactions
FMN => Riboflavin. FMN + H2O <=> Riboflavin + Orthophosphate (R00548, EC 3.1.3.2). Catalysed by acid phosphatase (class A): Y590_07345.
Reduced FMN => Dimethylbenzimidazole. Reduced FMN + Oxygen <=> Dimethylbenzimidazole + D-Erythrose 4-phosphate + H2O (R09083, EC 1.13.11.79). Catalysed by 5,6-dimethylbenzimidazole synthase: Y590_09565.
FMN => Reduced FMN. Reduced FMN + NADP+ <=> FMN + NADPH + H+ (R05706, EC 1.5.1.38). Catalysed by FMN reductase: Y590_16710.
